fumarateanerobicNO3 (SBRG/MetPath): Citric Acid Cycle
Organism: Escherichia coli str. K-12 substr. MG1655
14 reactions and 22 genes.

- 2-Demethylmenaquinol 8 + Fumarate -> 2-Demethylmenaquinone 8 + Succinate in the cytosol. Fumarate reductase (EC 1.3.99.1), encoded by frdD and frdC and frdB and frdA.
- ATP + CoA + Succinate <-> ADP + Phosphate + Succinyl-CoA in the cytosol. Succinyl-CoA synthetase (ADP-forming) (EC 6.2.1.5), encoded by sucC and sucD.
- Fumarate + H2O <-> L-Malate in the cytosol. Fumarase (EC 4.2.1.2), encoded by fumA or fumB or fumC.
- L-Malate + NAD+ <-> H+ + NADH + Oxaloacetate in the cytosol. Malate dehydrogenase (EC 1.1.1.299, 1.1.1.37), encoded by mdh.
- Acetyl-CoA + H2O + Oxaloacetate -> Citrate + CoA + H+ in the cytosol. Citrate synthase (EC 2.3.3.1, 2.3.3.16, 2.3.3.3), encoded by gltA.
- Citrate <-> Cis-Aconitate + H2O in the cytosol. Aconitase (half-reaction A, Citrate hydro-lyase) (EC 4.2.1.3), encoded by acnB or acnA.
- Cis-Aconitate + H2O <-> Isocitrate in the cytosol. Aconitase (half-reaction B, Isocitrate hydro-lyase) (EC 4.2.1.3), encoded by acnB or acnA.
- Isocitrate + NADP+ <-> 2-Oxoglutarate + CO2 + NADPH in the cytosol. Isocitrate dehydrogenase (NADP) (EC 1.1.1.42), encoded by icd.
- 2-Oxoglutarate + CoA + NAD+ -> CO2 + NADH + Succinyl-CoA in the cytosol. 2-Oxogluterate dehydrogenase (EC 1.2.1.52, 1.2.4.2, 1.8.1.4), encoded by lpd and sucA and sucB.
- Citrate -> Acetate + Oxaloacetate in the cytosol. Citrate lyase (EC 4.1.3.6), encoded by (citF and citE and citD) and citX.
- L-Malate + O2 <-> Hydrogen peroxide + Oxaloacetate in the cytosol. Malate oxidase (EC 1.1.5.4), no gene assigned.
- L-Malate + Ubiquinone-8 -> Oxaloacetate + Ubiquinol-8 in the cytosol. Malate dehydrogenase (ubiquinone 8 as acceptor), encoded by mqo.
- L-Malate + Menaquinone 8 -> Menaquinol 8 + Oxaloacetate in the cytosol. Malate dehydrogenase (menaquinone 8 as acceptor), encoded by mqo.
- Fumarate + Menaquinol 8 -> Menaquinone 8 + Succinate in the cytosol. Fumarate reductase, encoded by frdD and frdC and frdB and frdA.

Genes: acnB, acnA, lpd, sucA, sucB, citF, citE, citD, citX, gltA, frdD, frdC, frdB, frdA, fumA, fumB, fumC, icd, mdh, mqo, sucC, sucD